One subsystem of Model Exported from COBRA Toolbox (hongzhonglu/yeast_GEM_multi_omics_analysis), a genome-scale metabolic model of Saccharomyces cerevisiae S288C: 201 reactions and 84 genes.

1. ATPase, cytosolic
   ATP + H2O => ADP + H+ + phosphate  (cytoplasm)
   Genes: (PMP1 and PMP2 and PMA1) or (PMP1 and PMP2 and PMA2) or YND1

2. (R,R)-butanediol transport
   (R,R)-2,3-butanediol (s_0035) <=> (R,R)-2,3-butanediol (s_0036)  (cytoplasm)

3. 2-methylbutyl transport
   2-methylbutyl acetate (s_0172) => 2-methylbutyl acetate (s_0173)  (cytoplasm)

4. 4-aminobutyrate transport
   gamma-aminobutyrate (s_0736) + H+ (s_0796) => gamma-aminobutyrate (s_0734) + H+ (s_0794)  (cytoplasm)
   Genes: UGA4 or PUT4

5. 5-aminolevulinate transport
   5-aminolevulinate (s_0316) + H+ (s_0796) => 5-aminolevulinate (s_0315) + H+ (s_0794)  (cytoplasm)
   Genes: UGA4

6. 5-formyltetrahydrofolic acid transport
   5-formyltetrahydrofolic acid (s_0320) <=> 5-formyltetrahydrofolic acid (s_0319)  (cytoplasm)

7. acetate transport
   acetate (s_0362) <=> acetate (s_0364)  (cytoplasm)
   Genes: ADY2

8. acetic ester transport
   ethyl acetate (s_0685) => ethyl acetate (s_0686)  (cytoplasm)

9. ammonia transport
   ammonium (s_0420) <=> ammonium (s_0419)  (cytoplasm)
   Genes: ATO3 or MEP1 or MEP2 or MEP3

10. D-fructose transport
   D-fructose (s_0554) => D-fructose (s_0553)  (cytoplasm)
   Genes: HXT15 or HXT7 or HXT6 or HXT3 or HXT13 or HXT10 or HXT4 or HXT1 or HXT5 or HXT8 or HXT9 or HXT16 or HXT2 or HXT17 or HXT11
   Note: equation curated (Issue #332)

11. D-mannose transport
   D-mannose (s_0572) + H+ (s_0796) => D-mannose (s_0571) + H+ (s_0794)  (cytoplasm)
   Genes: HXT15 or HXT7 or HXT1 or HXT6 or HXT3 or HXT13 or HXT10 or HXT5 or HXT8 or HXT9 or HXT16 or HXT17 or HXT11

12. ethanolamine transport
   ethanolamine (s_0684) <=> ethanolamine (s_0683)  (cytoplasm)
   Genes: HNM1

13. folic acid transport
   folate (s_0720) <=> folate (s_0719)  (cytoplasm)

14. glucose transport
   D-glucose (s_0565) => D-glucose (s_0563)  (cytoplasm)
   Genes: HXT15 or MPH2 or HXT7 or HXT6 or HXT3 or STL1 or HXT13 or HXT10 or HXT4 or HXT1 or HXT5 or HXT8 or HXT9 or HXT16 or MPH3 or GAL2 or HXT2 or HXT17 or HXT11 or CIN10

15. glycerol transport
   glycerol (s_0766) + H+ (s_0796) => glycerol (s_0765) + H+ (s_0794)  (cytoplasm)
   Genes: STL1 or GUP1 or GUP2

16. glycine transport
   H+ (s_0796) + L-glycine (s_1004) <=> H+ (s_0794) + L-glycine (s_1003)  (cytoplasm)
   Genes: AGP1 or GAP1 or TAT2 or PUT4 or DIP5

17. iron (II) transport
   iron(2+) (s_0925) => iron(2+) (s_0924)  (cytoplasm)
   Genes: FET4 or FET3

18. isoamyl acetate transport
   isoamyl acetate (s_0927) => isoamyl acetate (s_0928)  (cytoplasm)

19. isobutyl acetate transport
   isobutyl acetate (s_0935) => isobutyl acetate (s_0936)  (cytoplasm)

20. L-alanine transport
   H+ (s_0796) + L-alanine (s_0956) <=> H+ (s_0794) + L-alanine (s_0955)  (cytoplasm)
   Genes: AGP1 or GAP1 or PUT4 or DIP5

21. L-asparagine transport
   H+ (s_0796) + L-asparagine (s_0970) <=> H+ (s_0794) + L-asparagine (s_0969)  (cytoplasm)
   Genes: AGP1 or GNP1 or GAP1 or DIP5

22. L-cystine transport
   H+ (s_0796) + L-cysteine (s_0982) <=> H+ (s_0794) + L-cysteine (s_0981)  (cytoplasm)
   Genes: BAP2 or TAT1 or AGP1 or BAP3 or GNP1 or GAP1 or TAT2

23. L-glutamine transport
   H+ (s_0796) + L-glutamine (s_1000) <=> H+ (s_0794) + L-glutamine (s_0999)  (cytoplasm)
   Genes: AGP1 or GNP1 or GAP1 or DIP5

24. L-histidine transport
   H+ (s_0796) + L-histidine (s_1007) <=> H+ (s_0794) + L-histidine (s_1006)  (cytoplasm)
   Genes: TAT1 or HIP1 or GAP1

25. L-isoleucine transport
   H+ (s_0796) + L-isoleucine (s_1017) <=> H+ (s_0794) + L-isoleucine (s_1016)  (cytoplasm)
   Genes: BAP2 or TAT1 or AGP1 or BAP3 or GAP1

26. L-leucine transport
   H+ (s_0796) + L-leucine (s_1022) <=> H+ (s_0794) + L-leucine (s_1021)  (cytoplasm)
   Genes: BAP2 or TAT1 or AGP1 or BAP3 or GNP1 or GAP1

27. L-methionine transport
   H+ (s_0796) + L-methionine (s_1030) <=> H+ (s_0794) + L-methionine (s_1029)  (cytoplasm)
   Genes: BAP2 or AGP1 or BAP3 or GNP1 or MUP1 or MUP3 or GAP1

28. L-phenylalanine transport
   H+ (s_0796) + L-phenylalanine (s_1033) <=> H+ (s_0794) + L-phenylalanine (s_1032)  (cytoplasm)
   Genes: BAP2 or AGP1 or BAP3 or GAP1 or TAT2

29. L-proline transport
   H+ (s_0796) + L-proline (s_1036) <=> H+ (s_0794) + L-proline (s_1035)  (cytoplasm)
   Genes: GAP1 or PUT4

30. L-serine transport
   H+ (s_0796) + L-serine (s_1041) <=> H+ (s_0794) + L-serine (s_1039)  (cytoplasm)
   Genes: AGP1 or GNP1 or AGP3 or GAP1 or DIP5 or TMS1

31. L-threonine transport
   H+ (s_0796) + L-threonine (s_1046) <=> H+ (s_0794) + L-threonine (s_1045)  (cytoplasm)
   Genes: AGP1 or GNP1 or GAP1

32. L-tryptophan transport
   H+ (s_0796) + L-tryptophan (s_1049) <=> H+ (s_0794) + L-tryptophan (s_1048)  (cytoplasm)
   Genes: BAP2 or TAT1 or BAP3 or GAP1 or TAT2

33. L-tyrosine transport
   H+ (s_0796) + L-tyrosine (s_1052) <=> H+ (s_0794) + L-tyrosine (s_1051)  (cytoplasm)
   Genes: BAP2 or TAT1 or AGP1 or BAP3 or GAP1 or TAT2

34. L-valine transport
   H+ (s_0796) + L-valine (s_1057) <=> H+ (s_0794) + L-valine (s_1056)  (cytoplasm)
   Genes: BAP2 or TAT1 or AGP1 or BAP3 or GAP1

35. nicotinate transport
   nicotinate (s_1220) <=> nicotinate (s_1219)  (cytoplasm)
   Genes: TNA1

36. phenethyl acetate transport
   phenethyl acetate (s_1316) => phenethyl acetate (s_1317)  (cytoplasm)

37. phosphate transport
   H+ (s_0796) + phosphate (s_1324) <=> H+ (s_0794) + phosphate (s_1322)  (cytoplasm)
   Genes: PHO89 or PHO87 or PHO90 or PHO84 or PHO91

38. potassium transport
   H+ (s_0796) + potassium (s_1374) <=> H+ (s_0794) + potassium (s_1373)  (cytoplasm)
   Genes: NHX1 or TRK1

39. putrescine transport
   H+ (s_0794) + putrescine (s_1390) <=> H+ (s_0796) + putrescine (s_1389)  (cytoplasm)
   Genes: TPO1 or TPO4

40. sodium proton antiporter
   H+ (s_0796) + sodium (s_1437) <=> H+ (s_0794) + sodium (s_1438)  (cytoplasm)
   Genes: NHX1 or NHA1

41. spermidine transport
   H+ (s_0794) + spermidine (s_1440) <=> H+ (s_0796) + spermidine (s_1439)  (cytoplasm)
   Genes: AGP2 or DUR3 or GAP1 or TPO1 or TPO4 or SAM3

42. spermine transport
   H+ (s_0794) + spermine (s_1443) <=> H+ (s_0796) + spermine (s_1442)  (cytoplasm)
   Genes: TPO2 or TPO1 or TPO4 or TPO3

43. sulfate uniport
   sulphate (s_1468) => sulphate (s_1467)  (cytoplasm)
   Genes: SUL1 or SUL2

44. taurine transport
   taurine (s_1471) <=> taurine (s_1472)  (cytoplasm)

45. water diffusion
   H2O (s_0805) <=> H2O (s_0803)  (cytoplasm)
   Genes: AQY2 or AQY1

46. 2-isopropylmalate transport
   2-isopropylmalate (s_0162) <=> 2-isopropylmalate (s_0163)  (cytoplasm)

47. 2-methyl-1-butanol transport
   2-methylbutanol (s_0169) <=> 2-methylbutanol (s_0170)  (cytoplasm)

48. 2-methylbutanal transport
   2-methylbutanal (s_0166) <=> 2-methylbutanal (s_0167)  (cytoplasm)

49. 2-methylpropanal transport
   isobutyraldehyde (s_0937) <=> isobutyraldehyde (s_0938)  (cytoplasm)

50. 2-phenylethanol transport
   2-phenylethanol (s_0186) <=> 2-phenylethanol (s_0185)  (cytoplasm)

51. 3-methyl-oxopentanoate trasport
   (S)-3-methyl-2-oxopentanoate (s_0058) <=> (S)-3-methyl-2-oxopentanoate (s_0056)  (cytoplasm)

52. 3-methylbutanal transport
   3-methylbutanal (s_0234) <=> 3-methylbutanal (s_0235)  (cytoplasm)
   Note: MetaNetX ID curated (PR #220)

53. 4-aminobenzoate transport
   4-aminobenzoate (s_0271) <=> 4-aminobenzoate (s_0272)  (cytoplasm)

54. 7,8-diaminononanoate transport
   7,8-diaminononanoate (s_0342) <=> 7,8-diaminononanoate (s_0341)  (cytoplasm)

55. acetaldehyde transport
   acetaldehyde (s_0360) <=> acetaldehyde (s_0359)  (cytoplasm)

56. citrate transport
   citrate (s_0523) <=> citrate (s_0522)  (cytoplasm)

57. CO2 transport
   carbon dioxide (s_0456) <=> carbon dioxide (s_0458)  (cytoplasm)

58. D-glucosamine 6-phosphate uniport
   alpha-D-glucosamine 6-phosphate (s_0413) <=> alpha-D-glucosamine 6-phosphate (s_0412)  (cytoplasm)

59. deoxyadenosine transport
   2'-deoxyadenosine (s_0133) => 2'-deoxyadenosine (s_0132)  (cytoplasm)

60. deoxycytidine transport
   deoxycytidine (s_0611) => deoxycytidine (s_0610)  (cytoplasm)

61. deoxyguanosine transport
   2'-deoxyguanosine (s_0135) => 2'-deoxyguanosine (s_0134)  (cytoplasm)

62. deoxyinosine transport
   2'-deoxyinosine (s_0137) => 2'-deoxyinosine (s_0136)  (cytoplasm)

63. dTTP uniport
   dTTP (s_0651) <=> dTTP (s_0650)  (cytoplasm)

64. ethanol transport
   ethanol (s_0680) <=> ethanol (s_0681)  (cytoplasm)

65. myristate (n-C14:0) transport
   myristate (s_1163) <=> myristate (s_1161)  (cytoplasm)

66. formate transport
   fumarate (s_0726) <=> fumarate (s_0725)  (cytoplasm)

67. glycoaldehyde transport
   glycolaldehyde (s_0776) <=> glycolaldehyde (s_0775)  (cytoplasm)

68. guanosine transport
   guanosine (s_0791) => guanosine (s_0790)  (cytoplasm)

69. H+ diffusion
   H+ (s_0796) => H+ (s_0794)  (cytoplasm)

70. hypoxanthine transport
   hypoxanthine (s_0844) <=> hypoxanthine (s_0843)  (cytoplasm)

71. indole-3-acetaldehyde transport
   indol-3-ylacetaldehyde (s_0850) <=> indol-3-ylacetaldehyde (s_0851)  (cytoplasm)

72. inosine transport
   inosine (s_0857) => inosine (s_0856)  (cytoplasm)

73. isoamyl alcohol transport
   isoamylol (s_0929) <=> isoamylol (s_0930)  (cytoplasm)

74. isobutyl alcohol transport
   isobutanol (s_0932) <=> isobutanol (s_0933)  (cytoplasm)

75. L-arabinitol transport
   L-arabinitol (s_0962) <=> L-arabinitol (s_0961)  (cytoplasm)

76. L-homoserine transport
   L-homoserine (s_1015) <=> L-homoserine (s_1014)  (cytoplasm)

77. L-malate transport
   (S)-malate (s_0067) <=> (S)-malate (s_0066)  (cytoplasm)

78. alpha-ketoglutarate/malate transporter
   (S)-malate (s_0067) + 2-oxoglutarate (s_0180) <=> (S)-malate (s_0066) + 2-oxoglutarate (s_0181)  (cytoplasm)

79. 2-oxoglutarate transport
   2-oxoglutarate (s_0181) <=> 2-oxoglutarate (s_0180)  (cytoplasm)

80. L-sorbose transport
   L-sorbose (s_1044) <=> L-sorbose (s_1043)  (cytoplasm)
   Genes: HXT15 or HXT7 or HXT6 or HXT3 or HXT13 or HXT10 or HXT4 or HXT5 or HXT8 or HXT9 or HXT16 or HXT17 or HXT11

81. NMN transport
   NMN (s_1225) => NMN (s_1224)  (cytoplasm)

82. O2 transport
   oxygen (s_1277) <=> oxygen (s_1275)  (cytoplasm)

83. oxaloacetate transport
   oxaloacetate (s_1271) <=> oxaloacetate (s_1272)  (cytoplasm)

84. PAP uniport
   adenosine 3',5'-bismonophosphate (s_0391) <=> adenosine 3',5'-bismonophosphate (s_0390)  (cytoplasm)

85. phenylacetaldehyde transport
   phenylacetaldehyde (s_1318) <=> phenylacetaldehyde (s_1319)  (cytoplasm)

86. riboflavin transport
   riboflavin (s_1406) => riboflavin (s_1405)  (cytoplasm)
   Genes: MCH5

87. succinate transport
   succinate (s_1459) <=> succinate (s_1458)  (cytoplasm)

88. thymidine transport
   thymidine (s_1494) <=> thymidine (s_1493)  (cytoplasm)

89. tryptophol transport
   tryptophol (s_1529) <=> tryptophol (s_1530)  (cytoplasm)

90. xanthine transport
   9H-xanthine (s_0358) <=> 9H-xanthine (s_0357)  (cytoplasm)

91. xanthosine transport
   xanthosine (s_1564) => xanthosine (s_1563)  (cytoplasm)

92. 14-demethyllanosterol transport
   14-demethyllanosterol (s_2766) <=> 14-demethyllanosterol (s_0122)  (cytoplasm)

93. ergosta-5,7,22,24(28)-tetraen-3beta-ol transport
   ergosta-5,7,22,24(28)-tetraen-3beta-ol (s_2768) <=> ergosta-5,7,22,24(28)-tetraen-3beta-ol (s_0662)  (cytoplasm)

94. octanoate (n-C8:0) transport
   octanoate (s_1250) <=> octanoate (s_1248)  (cytoplasm)

95. decanoate (n-C10:0) transport
   decanoate (s_0597) <=> decanoate (s_0595)  (cytoplasm)

96. Sodium transport ATPase 5 (EC 3.6.3.7)
   ATP + H2O + sodium => ADP + H+ + phosphate + sodium  (cytoplasm)
   Genes: ENA5 or ENA2 or ENA1
   Note: added after new annotation (PR #142)

97. Broad-range acid phosphatase DET1 (EC 3.1.3.-) (Decreased ergosterol transport protein 1)
   ATP + H2O + sterols <=> ADP + H+ + phosphate + sterols  (cytoplasm)
   Genes: DET1 or YOL075C
   Note: added after new annotation (PR #142)

98. glycerol 2-phosphate(2-) transport
   glycerol 2-phosphate(2-) (s_4063) <=> glycerol 2-phosphate(2-) (s_4062)  (cytoplasm)

99. L-Threonine phosphate transport in via proton symport
   H+ (s_0796) + O-phospho-L-threonine (s_4065) <=> H+ (s_0794) + O-phospho-L-threonine (s_4064)  (cytoplasm)

100. Guanosine transport via proton symport
   H+ (s_0796) + guanosine 2'-monophosphate (s_4067) <=> H+ (s_0794) + guanosine 2'-monophosphate (s_4066)  (cytoplasm)
   Note: added after the Biolog update (PR #149); guanosine 2'-monophosphate_P Source

101. Guanosine transport via proton symport(for 3'-GMP)
   H+ (s_0796) + 3'-GMP (s_4069) <=> H+ (s_0794) + 3'-GMP (s_4068)  (cytoplasm)
   Note: added after the Biolog update (PR #149); 3'-GMP_P Source

102. 2-Phosphoglycolate transport in/out via proton symport
   H+ (s_0796) + 2-phosphoglycolate (s_4070) <=> H+ (s_0794) + 2-phosphoglycolate (s_4071)  (cytoplasm)

103. cysteamine S-phosphate transport via proton symport
   cysteamine S-phosphate (s_4075) <=> cysteamine S-phosphate (s_4072)  (cytoplasm)
   Note: added after the Biolog update (PR #149); cysteamine S-phosphate_P Source

104. 2-aminobutyrate transport
   H+ (s_0796) + 2-aminobutanoate (s_4080) <=> H+ (s_0794) + 2-aminobutanoate (s_4079)  (cytoplasm)
   Note: added after the Biolog update (PR #149); 2-aminobutanoate_N Source

105. Uridine 2'-phosphate transport in via proton symport
   H+ (s_0796) + uridine 2'-phosphate (s_4082) <=> H+ (s_0794) + uridine 2'-phosphate (s_4081)  (cytoplasm)

106. 3'-UMP transport in via proton symport
   H+ (s_0796) + 3'-UMP (s_4084) <=> H+ (s_0794) + 3'-UMP (s_4083)  (cytoplasm)

107. Gly-Met transport via proton symport
   H+ (s_0796) + Gly-Met (s_4085) <=> H+ (s_0794) + Gly-Met (s_4086)  (cytoplasm)
   Genes: DAL5 or PTR2

108. N-phosphocreatine transport
   H+ (s_0796) + N-phosphocreatine (s_4090) <=> H+ (s_0794) + N-phosphocreatine (s_4088)  (cytoplasm)
   Note: added after the Biolog update (PR #149); N-phosphocreatine_P Source

109. creatinine transport
   H+ (s_0796) + creatinine (s_4091) <=> H+ (s_0794) + creatinine (s_4089)  (cytoplasm)
   Note: added after the Biolog update (PR #149); N-phosphocreatine_P Source

110. L-arginine phosphate transport in/out via proton symport
   H+ (s_0796) + N(omega)-phospho-L-arginine (s_4093) <=> H+ (s_0794) + N(omega)-phospho-L-arginine (s_4092)  (cytoplasm)

111. Tripolyphosphate transport in via proton symport
   H+ (s_0796) + triphosphate (s_4099) <=> H+ (s_0794) + triphosphate (s_4098)  (cytoplasm)

112. Cytidine- 2'- Monophosphate transport in via proton symport
   H+ (s_0796) + cytidine 2'-phosphate (s_4101) <=> H+ (s_0794) + cytidine 2'-phosphate (s_4100)  (cytoplasm)

113. 2',3'-Cyclic UMP transport in via proton symport
   H+ (s_0796) + 2',3'-cyclic UMP (s_4103) <=> H+ (s_0794) + 2',3'-cyclic UMP (s_4102)  (cytoplasm)

114. 3-Sulfino-L-alanine transport via proton antiport
   H+ (s_0796) + 3-sulfino-L-alanine (s_4105) <=> H+ (s_0794) + 3-sulfino-L-alanine (s_4104)  (cytoplasm)

115. 3AMP transport via diffusion (extracellular to periplasm)
   3'-AMP (s_4107) <=> 3'-AMP (s_4106)  (cytoplasm)

116. Palatinose transport in via proton symport
   H+ (s_0796) + 6-O-alpha-D-glucopyranosyl-D-fructofuranose (s_4109) <=> H+ (s_0794) + 6-O-alpha-D-glucopyranosyl-D-fructofuranose (s_4108)  (cytoplasm)

117. Acetylcysteine transport via proton symport
   H+ (s_0796) + N-acetyl-L-cysteine (s_4111) <=> H+ (s_0794) + N-acetyl-L-cysteine (s_4110)  (cytoplasm)

118. etrathionate transport via diffusion
   tetrathionate (s_4114) <=> tetrathionate (s_4112)  (cytoplasm)

119. 5-Dehydro-D-gluconate transport via proton symport
   H+ (s_0796) + 5-dehydro-D-gluconate (s_4118) <=> H+ (s_0794) + 5-dehydro-D-gluconate (s_4117)  (cytoplasm)

120. ala-L-asp-L transport via proton symport
   H+ (s_0796) + Ala-Asp (s_4119) <=> H+ (s_0794) + Ala-Asp (s_4120)  (cytoplasm)
   Genes: DAL5 or PTR2

121. 2',3'-Cyclic CMP transport in via proton symport
   H+ (s_0796) + 2',3'-cyclic CMP (s_4127) <=> H+ (s_0794) + 2',3'-cyclic CMP (s_4126)  (cytoplasm)

122. Methanol diffusion
   methanol (s_4123) => methanol (s_4124)  (cytoplasm)

123. alpha-Methyl-D-glucoside transport via proton symport
   H+ (s_0796) + methyl alpha-D-glucopyranoside (s_4125) <=> H+ (s_0794) + methyl alpha-D-glucopyranoside (s_4122)  (cytoplasm)

124. D-tagatose uptake via diffusion
   D-tagatose (s_4130) <=> D-tagatose (s_4128)  (cytoplasm)
   Genes: HXT15 or HXT7 or HXT6 or HXT3 or HXT13 or HXT10 or HXT4 or HXT1 or HXT5 or HXT8 or HXT9 or HXT16 or HXT2 or HXT17 or HXT11
   Note: added after the Biolog update (PR #149); D-tagatose_C Source

125. Ala-Gln transport via proton symport
   H+ (s_0796) + Ala-Gln (s_4034) <=> H+ (s_0794) + Ala-Gln (s_4035)  (cytoplasm)
   Genes: DAL5 or PTR2

126. Ala-Thr transport via proton symport (extracellular to cytosol)
   H+ (s_0796) + Ala-Thr (s_4040) <=> H+ (s_0794) + Ala-Thr (s_4041)  (cytoplasm)
   Genes: DAL5 or PTR2
   Note: added after the Biolog update (PR #149); Ala-Thr_N Source

127. Gly-Asn transport via proton symport (extracellular to cytosol)
   H+ (s_0796) + Gly-Asn (s_4053) <=> H+ (s_0794) + Gly-Asn (s_4054)  (cytoplasm)
   Genes: DAL5 or PTR2
   Note: added after the Biolog update (PR #149); Gly-Asn_N Source

128. glycerol 1-phosphate transport
   glycerol 1-phosphate (s_4049) <=> glycerol 1-phosphate (s_4048)  (cytoplasm)
   Note: added after the Biolog update (PR #149); glycerol 1-phosphate_P Source

129. D-O-Phosphoserine transport in/out via proton symport
   H+ (s_0796) + O-phosphonatooxy-D-serine(2-) (s_4078) <=> H+ (s_0794) + O-phosphonatooxy-D-serine(2-) (s_4077)  (cytoplasm)

130. L-alanyl-L-glutamate transport in via proton symport
   H+ (s_0796) + Ala-Glu (s_4037) <=> H+ (s_0794) + Ala-Glu (s_4038)  (cytoplasm)
   Genes: DAL5 or PTR2

131. L-Cysteate transport via proton symport
   H+ (s_0796) + L-cysteate (s_4139) <=> H+ (s_0794) + L-cysteate (s_4138)  (cytoplasm)

132. 2-Hydroxyethanesulfonate transport via proton symport
   H+ (s_0796) + 2-hydroxyethane-1-sulfonate (s_4116) <=> H+ (s_0794) + 2-hydroxyethane-1-sulfonate (s_4115)  (cytoplasm)

133. 3-Oxalomalate transport via proton symport
   H+ (s_0796) + 3-oxalomalate(3-) (s_4137) <=> H+ (s_0794) + 3-oxalomalate(3-) (s_4136)  (cytoplasm)

134. Gly-Gln transport via proton symport
   H+ (s_0796) + Gly-Gln (s_4056) <=> H+ (s_0794) + Gly-Gln (s_4057)  (cytoplasm)
   Genes: DAL5 or PTR2

135. N-Acetylmethionine transport via proton symport
   H+ (s_0796) + N(alpha)-acetyl-L-methionine (s_4135) <=> H+ (s_0794) + N(alpha)-acetyl-L-methionine (s_4134)  (cytoplasm)

136. Phosphotyrosine transport via proton symport
   H+ (s_0796) + O(4)-phospho-L-tyrosine (s_4097) <=> H+ (s_0794) + O(4)-phospho-L-tyrosine (s_4096)  (cytoplasm)

137. Ala-His transport via proton symport
   H+ (s_0796) + Ala-His (s_4050) <=> H+ (s_0794) + Ala-His (s_4051)  (cytoplasm)
   Genes: DAL5 or PTR2

138. thymidine 3-monophosphate transport
   thymidine 3'-monophosphate (s_4045) <=> thymidine 3'-monophosphate (s_4044)  (cytoplasm)
   Note: added after the Biolog update (PR #149); thymidine 3'-monophosphate_P Source

139. thymidine 5-monophosphate transport
   thymidine 5'-monophosphate (s_4047) <=> thymidine 5'-monophosphate (s_4046)  (cytoplasm)
   Note: added after the Biolog update (PR #149); thymidine 5'-monophosphate_P Source

140. Gly-Glu transport via proton symport (extracellular to cytosol)
   H+ (s_0796) + Gly-Glu (s_4059) <=> H+ (s_0794) + Gly-Glu (s_4060)  (cytoplasm)
   Genes: DAL5 or PTR2
   Note: added after the Biolog update (PR #149); Gly-Glu_N Source

141. 23cGMP transport via diffusion (extracellular to periplasm)
   2',3'-cyclic GMP (s_4095) <=> 2',3'-cyclic GMP (s_4094)  (cytoplasm)

142. D-Glycerate 2-phosphate transport in/out via proton symport
   H+ (s_0796) + 2-phospho-D-glyceric acid (s_4141) <=> 2-phospho-D-glyceric acid (s_0188) + H+ (s_0794)  (cytoplasm)

143. 3-Phospho-D-glycerate transport in/out via proton symport
   H+ (s_0796) + 3-phosphonato-D-glycerate(3-) (s_4142) <=> 3-phosphonato-D-glycerate(3-) (s_0260) + H+ (s_0794)  (cytoplasm)

144. D-glucose 1-phosphate transport via diffusion
   D-glucose 1-phosphate (s_4145) <=> D-glucose 1-phosphate (s_0567)  (cytoplasm)

145. carbamoyl phosphate nuclear transport via diffusion
   carbamoyl phosphate (s_4146) <=> carbamoyl phosphate (s_0455)  (cytoplasm)

146. Met-Ala transport via proton symport (extracellular to cytosol)
   H+ (s_0796) + Met-Ala (s_4143) <=> H+ (s_0794) + Met-Ala (s_4144)  (cytoplasm)
   Genes: DAL5 or PTR2
   Note: added after the Biolog update (PR #149); Met-Ala_N Source

147. O-Phospho-L-serine transport in via proton symport
   H+ (s_0796) + 3-phospho-serine (s_4147) <=> 3-phospho-serine (s_0259) + H+ (s_0794)  (cytoplasm)

148. GMP transport via proton symport
   H+ (s_0796) + GMP (s_4148) <=> GMP (s_0782) + H+ (s_0794)  (cytoplasm)

149. myo-inositol phosphate transport via diffusion (extracellular to periplasm)
   myo-inositol hexakisphosphate (s_4149) <=> myo-inositol hexakisphosphate (s_1158)  (cytoplasm)

150. D-glucose 6-phosphate transport
   D-glucose 6-phosphate (s_4150) <=> D-glucose 6-phosphate (s_0568)  (cytoplasm)

151. UMP transport
   UMP (s_4151) <=> UMP (s_1545)  (cytoplasm)

152. Phosphoenolpyruvate transport in via proton symport
   H+ (s_0796) + phosphoenolpyruvate (s_4152) <=> H+ (s_0794) + phosphoenolpyruvate (s_1360)  (cytoplasm)

153. Mannose 6-phosphate transport via diffusion (extracellular to periplasm)
   D-mannose 6-phosphate (s_4153) <=> D-mannose 6-phosphate (s_0574)  (cytoplasm)

154. 6-Phospho-D-gluconate transport in/out via proton symport
   H+ (s_0796) + 6-phospho-D-gluconate (s_4155) <=> 6-phospho-D-gluconate (s_0340) + H+ (s_0794)  (cytoplasm)

155. MAN1P transport in/out via proton symport
   H+ (s_0796) + D-mannose 1-phosphate (s_4156) <=> D-mannose 1-phosphate (s_0573) + H+ (s_0794)  (cytoplasm)

156. Pyrophosphate transport in via proton symport
   2 H+ (s_0796) + diphosphate (s_4157) <=> diphosphate (s_0633) + 2 H+ (s_0794)  (cytoplasm)

157. Choline phosphate intracellular transport
   choline phosphate (s_4158) <=> choline phosphate (s_0514)  (cytoplasm)
   Note: added after the Biolog update (PR #149); choline phosphate_P Source

158. thiosulfate transport
   thiosulfate (s_4159) <=> thiosulfate (s_4113)  (cytoplasm)

159. AMP transport in/out via proton symport
   H+ (s_0796) + AMP (s_4160) <=> AMP (s_0423) + H+ (s_0794)  (cytoplasm)

160. 23cAMP transport via diffusion (extracellular to periplasm)
   2',3'-cyclic AMP (s_4161) <=> 2',3'-cyclic AMP (s_0131)  (cytoplasm)

161. Adenosine- 2'-Monophosphate transport in via proton symport
   H+ (s_0796) + adenosine 2'-phosphate (s_4162) <=> adenosine 2'-phosphate (s_0389) + H+ (s_0794)  (cytoplasm)

162. CMP transport in/out via proton symport
   H+ (s_0796) + CMP (s_4163) <=> CMP (s_0526) + H+ (s_0794)  (cytoplasm)

163. D-glucosamine transport via diffusion (extracellular to periplasm)
   D-Glucosamine (s_4164) <=> D-Glucosamine (s_3953)  (cytoplasm)

164. Dihydroxyacetone transport via facilitated diffusion
   glycerone (s_4167) <=> glycerone (s_0771)  (cytoplasm)

165. Ala-Leu transport via proton symport (extracellular to cytosol)
   H+ (s_0796) + Ala-Leu (s_4168) <=> H+ (s_0794) + Ala-Leu (s_4169)  (cytoplasm)
   Genes: DAL5 or PTR2
   Note: added after the Biolog update (PR #149); Ala-Leu_N Source

166. L-alanylglycine transport via proton antiport
   H+ (s_0796) + Ala-Gly (s_4170) <=> H+ (s_0794) + Ala-Gly (s_4171)  (cytoplasm)
   Genes: DAL5 or PTR2

167. N-acetyl-L-glutamate transport
   N-acetyl-L-glutamate (s_4172) <=> N-acetyl-L-glutamate (s_4173)  (cytoplasm)
   Note: added after the Biolog update (PR #149); N-acetyl-L-glutamate_N Source

168. Lipoamide transport via proton symport
   H+ (s_0796) + lipoamide (s_4174) <=> H+ (s_0794) + lipoamide (s_4175)  (cytoplasm)

169. L-methionine S-oxide transport via diffusion (extracellular)
   L-Methionine S-oxide (s_4176) <=> L-Methionine S-oxide (s_3837)  (cytoplasm)

170. Cysteamine transport via proton antiport
   H+ (s_0796) + cysteamine (s_4074) <=> H+ (s_0794) + cysteamine (s_4073)  (cytoplasm)

171. Ca(2+) transport
   H+ (s_0796) + Ca(2+) (s_4199) <=> H+ (s_0794) + Ca(2+) (s_3880)  (cytoplasm)
   Genes: SMF1
   Note: added for BiomassUpdate (PR #174)

172. chloride transport
   chloride (s_4200) <=> chloride (s_3778)  (cytoplasm)
   Genes: BOR1
   Note: added for BiomassUpdate (PR #174)

173. Cu2(+) transport
   H+ (s_0796) + Cu2(+) (s_4201) <=> H+ (s_0794) + Cu2(+) (s_4019)  (cytoplasm)
   Genes: SMF1
   Note: added for BiomassUpdate (PR #174)

174. Mn(2+) transport
   H+ (s_0796) + Mn(2+) (s_4202) <=> H+ (s_0794) + Mn(2+) (s_3801)  (cytoplasm)
   Genes: ALR1
   Note: added for BiomassUpdate (PR #174)

175. Zn(2+) transport
   H+ (s_0796) + Zn(2+) (s_4203) <=> H+ (s_0794) + Zn(2+) (s_3822)  (cytoplasm)
   Genes: ZRT1 or ZRT2
   Note: added for BiomassUpdate (PR #174)

176. Mg(2+) transport
   H+ (s_0796) + Mg(2+) (s_4204) <=> H+ (s_0794) + Mg(2+) (s_4013)  (cytoplasm)
   Genes: HIP1 or ALR1
   Note: added for BiomassUpdate (PR #174)

177. ethyl hexanoate transport
   ethyl hexanoate (s_4221) <=> ethyl hexanoate (s_4226)  (cytoplasm)
   Note: added for FA ester pathways (PR #190)

178. ethyl octanoate transport
   ethyl octanoate (s_4222) <=> ethyl octanoate (s_4227)  (cytoplasm)
   Note: added for FA ester pathways (PR #190)

179. ethyl butanoate transport
   ethyl butanoate (s_4223) <=> ethyl butanoate (s_4228)  (cytoplasm)
   Note: added for FA ester pathways (PR #190)

180. hexyl acetate transport
   hexyl acetate (s_4224) => hexyl acetate (s_4229)  (cytoplasm)
   Note: added for FA ester pathways (PR #190)

181. ethyl decanoate transport
   ethyl decanoate (s_4225) => ethyl decanoate (s_4230)  (cytoplasm)
   Note: added for FA ester pathways (PR #190)

182. propanal transport, cytosol
   propanal (s_4232) <=> propanal (s_4236)  (cytoplasm)
   Note: added for FA ester pathways (PR #190)

183. 1-propyl alcohol transport, cytosol
   propanol (s_4233) <=> propanol (s_4237)  (cytoplasm)
   Note: added for FA ester pathways (PR #190)

184. methional transport, cytosol
   methional (s_4238) <=> methional (s_4242)  (cytoplasm)
   Note: added for FA ester pathways (PR #190)

185. methionol transport, cytosol
   methionol (s_4239) <=> methionol (s_4243)  (cytoplasm)
   Note: added for FA ester pathways (PR #190)

186. (4-hydroxyphenyl)acetaldehyde transport, cytosol
   (4-hydroxyphenyl)acetaldehyde (s_4244) <=> (4-hydroxyphenyl)acetaldehyde (s_4248)  (cytoplasm)
   Note: added for FA ester pathways (PR #190)

187. tyrosol transport, cytosol
   tyrosol (s_4245) <=> tyrosol (s_4249)  (cytoplasm)
   Note: added for FA ester pathways (PR #190)

188. tyrosyl acetate transport
   tyrosyl acetate (s_4254) => tyrosyl acetate (s_4255)  (cytoplasm)
   Note: added for FA ester pathways (PR #190)

189. methionyl acetate transport
   methionyl acetate (s_4256) => methionyl acetate (s_4257)  (cytoplasm)
   Note: added for FA ester pathways (PR #190)

190. propyl acetate transport
   propyl acetate (s_4258) => propyl acetate (s_4259)  (cytoplasm)
   Note: added for FA ester pathways (PR #190)

191. ethyl-(2S)-lactate transport
   ethyl (2S)-lactate (s_4271) <=> ethyl (2S)-lactate (s_4270)  (cytoplasm)
   Note: Volatile esters and polyphosphate curation (PR #337)

192. ethyl-(2R)-lactate transport
   ethyl (2R)-lactate (s_4273) <=> ethyl (2R)-lactate (s_4272)  (cytoplasm)
   Note: Volatile esters and polyphosphate curation (PR #337)

193. diethyl-succinate transport
   diethyl succinate (s_4274) <=> diethyl succinate (s_4275)  (cytoplasm)
   Note: Volatile esters and polyphosphate curation (PR #337)

194. monoethyl-succinate transport
   monoethyl succinate (s_4276) <=> monoethyl succinate (s_4277)  (cytoplasm)
   Note: Volatile esters and polyphosphate curation (PR #337)

195. ethyl-benzoate transport
   ethyl benzoate (s_4278) <=> ethyl benzoate (s_4279)  (cytoplasm)
   Note: Volatile esters and polyphosphate curation (PR #337)

196. ethyl-pyruvate transport
   ethyl pyruvate (s_4280) <=> ethyl pyruvate (s_4281)  (cytoplasm)
   Note: Volatile esters and polyphosphate curation (PR #337)

197. benzyl-acetate transport
   benzyl acetate (s_4288) <=> benzyl acetate (s_4289)  (cytoplasm)
   Note: Volatile esters and polyphosphate curation (PR #337)

198. ethyl-isobutyrate transport
   ethyl isobutyrate (s_4286) <=> ethyl isobutyrate (s_4287)  (cytoplasm)
   Note: Volatile esters and polyphosphate curation (PR #337)

199. ethyl-2-methylbutyrate transport
   ethyl 2-methylbutyrate (s_4283) <=> ethyl 2-methylbutyrate (s_4284)  (cytoplasm)
   Note: Volatile esters and polyphosphate curation (PR #337)

200. choline transport
   choline (s_0513) + H+ (s_0796) => choline (s_0512) + H+ (s_0794)  (cytoplasm)
   Genes: HNM1

201. Protein PNS1 (pH nine-sensitive protein 1)
   choline (s_0512) <=> choline (s_0513)  (cytoplasm)
   Genes: PNS1
   Note: added after new annotation (PR #142)

Subsystem: Transport [c, e]